Phenylalanine metabolism in Blautia nov ERR2230130
Subsystem of AGORA2 Blautia nov ERR2230130, a genome-scale metabolic model of Blautia nov ERR2230130, version 2.01. It holds 10 reactions and 14 genes.

1. 3-deoxy-D-arabino-heptulosonate 7-phosphate synthetase (DDPA), EC 4.1.2.15
   D-Erythrose 4-phosphate + H2O + Phosphoenolpyruvate → 2-Dehydro-3-deoxy-D-arabino-heptonate 7-phosphate + phosphate  (cytosol)
   Genes: unknown genes and ERR2230130.contigs.RAST.CDS.3189

2. 3-dehydroquinate synthase (DHQS), EC 4.2.3.4
   2-Dehydro-3-deoxy-D-arabino-heptonate 7-phosphate → 3-Dehydroquinate + phosphate  (cytosol)
   Genes: ERR2230130.contigs.RAST.CDS.2769

3. 3-dehydroquinate dehydratase, irreversible (DHQTi), EC 4.2.1.10
   3-Dehydroquinate → 3-Dehydroshikimate + H2O  (cytosol)
   Genes: ERR2230130.contigs.RAST.CDS.3147

4. shikimate dehydrogenase (SHK3Dr), EC 1.1.1.25
   3-Dehydroshikimate + H+ + NADPH ⇌ NADP+ + Shikimate  (cytosol)
   Genes: ERR2230130.contigs.RAST.CDS.3150 or ERR2230130.contigs.RAST.CDS.3074 or ERR2230130.contigs.RAST.CDS.3146

5. shikimate kinase (SHKK), EC 2.7.1.71
   ATP + Shikimate → ADP + H+ + Shikimate 5-phosphate  (cytosol)
   Genes: ERR2230130.contigs.RAST.CDS.3154 or ERR2230130.contigs.RAST.CDS.1440 or ERR2230130.contigs.RAST.CDS.474

6. 3-phosphoshikimate 1-carboxyvinyltransferase (PSCVT), EC 2.5.1.19
   Phosphoenolpyruvate + Shikimate 5-phosphate ⇌ 5-O-(1-Carboxyvinyl)-3-phosphoshikimate + phosphate  (cytosol)
   Genes: ERR2230130.contigs.RAST.CDS.2567

7. chorismate synthase (CHORS), EC 4.2.3.5
   5-O-(1-Carboxyvinyl)-3-phosphoshikimate → chorismate + phosphate  (cytosol)
   Genes: ERR2230130.contigs.RAST.CDS.2669

8. L-arogenate:2-oxoglutarate aminotransferase (LARGNAT), EC 2.6.1.57
   L-Arogenate + Oxaloacetate ⇌ L-aspartate + Prephenate  (cytosol)
   Genes: ERR2230130.contigs.RAST.CDS.2341

9. prephenate dehydratase (PPNDH), EC 4.2.1.51
   H+ + Prephenate → CO2 + H2O + keto-phenylpyruvate  (cytosol)
   Genes: ERR2230130.contigs.RAST.CDS.1127

10. Phenylalanine Transaminase (PHETA1), EC 2.6.1.1, 2.6.1.42, 2.6.1.5, 2.6.1.57, 2.6.1.58, 2.6.1.9
   2-Oxoglutarate + L-phenylalanine ⇌ L-glutamate + keto-phenylpyruvate  (cytosol)
   Genes: ERR2230130.contigs.RAST.CDS.2341 or (unknown gene and ERR2230130.contigs.RAST.CDS.1595)

Genes: ERR2230130.contigs.RAST.CDS.2669, ERR2230130.contigs.RAST.CDS.3189, ERR2230130.contigs.RAST.CDS.2769, ERR2230130.contigs.RAST.CDS.3147, ERR2230130.contigs.RAST.CDS.2341, ERR2230130.contigs.RAST.CDS.1595, ERR2230130.contigs.RAST.CDS.1127, ERR2230130.contigs.RAST.CDS.2567, ERR2230130.contigs.RAST.CDS.3150, ERR2230130.contigs.RAST.CDS.3074, ERR2230130.contigs.RAST.CDS.3146, ERR2230130.contigs.RAST.CDS.3154, ERR2230130.contigs.RAST.CDS.1440, ERR2230130.contigs.RAST.CDS.474